Selenocompound metabolism in Mycoplasma mycoides subsp. capri LC str. 95010
Subsystem of Path2Models BMID000000140240, a genome-scale metabolic model of Mycoplasma mycoides subsp. capri LC str. 95010. It holds 6 reactions and 4 genes.
The model assigns no subsystems; reactions are grouped by the KEGG pathway of their KEGG reaction, so a group may be only a fragment of its pathway. Arrows are two-way because the pipeline did not curate directions.

reaction | equation | compartment | EC | gene rule | PMID
Hydrogen selenide:NADP+ oxidoreductase | 2 H(+) + 3 H2O + 3 NADP(+) + hydrogen selenide <=> 5 H(+) + selenous acid + 3 NADPH | intracellular | 1.8.1.2, 1.8.1.9 | MLC_8490 | -
Selenomethionine:tRNAMet ligase (AMP-forming) | diphosphate(3-) + AMP + Sem-tRNA(Met) <=> L-selenomethionine + ATP + tRNA(Met) | intracellular | 6.1.1.10 | MLC_0120 | -
L-selenocysteine selenide-lyase (L-alanine-forming) | H(+) + L-alanine zwitterion + an oxidized electron acceptor + hydrogen selenide <=> AH2 + L-selenocysteine zwitterion | intracellular | 4.4.1.16 | MLC_4810 | -
Se-methyl-L-selenocysteine methaneselenol-lyase (deaminating; pyruvate-forming) | H2O + Se-methyl-L-selenocysteine zwitterion <=> NH4(+) + pyruvate + methylselenol | intracellular | 4.4.1.16 | MLC_4810 | -
methaneselenol:NADP+ oxidoreductase | 2 H2O + 2 NADP(+) + methylselenol <=> 2 H(+) + Methylselenic acid + 2 NADPH | intracellular | 1.8.1.9 | MLC_8490 | -
Selenocystathionine L-homocysteine-lyase (deaminating) | 2 H(+) + NH4(+) + pyruvate + selenohomocysteine <=> 2 H(+) + L-selenocystathionine + H2O | intracellular | 4.4.1.8 | MLC_7350 | -

Genes: MLC_8490, MLC_0120, MLC_4810, MLC_7350